A KEGG organism pathway
Organism: Clostridium bornimense (Prokaryotes > Bacteria > Clostridia > Clostridium)
Genes are placed on KEGG's reference pathway by orthology. The organism may not use every step.

Reactions:
Nitrogen => Ammonia. 16 ATP + Nitrogen + 8 Reduced ferredoxin + 8 H+ + 16 H2O <=> 16 Orthophosphate + 16 ADP + 8 Oxidized ferredoxin + 2 Ammonia + Hydrogen (R05185, EC 1.18.6.1). Catalysed by nitrogenase molybdenum-iron protein alpha chain: nifD1 (CM240_0304), CM240_0311, nifD (CM240_3122); nitrogenase iron protein NifH: nifH4 (CM240_0313), nifH5 (CM240_3125); nitrogenase molybdenum-iron protein beta chain: nifK1 (CM240_0305), CM240_0312, nifK (CM240_3121).

Name of this pathway: Nitrogen cycle - Clostridium bornimense
KEGG pathway clt01310
Class: Pathway map

Modules complete in this genome:
Nitrogen fixation, nitrogen => ammonia (M00175)
